Nitrogen metabolism in Desulfomonile tiedjei DSM 6799
Subsystem of KBase model GCF_000266945.1, a genome-scale metabolic model of Desulfomonile tiedjei DSM 6799. It holds 4 reactions and 6 genes.
The model file names no subsystems; reactions are grouped by the subsystem or pathway that their identifiers have in BiGG, VMH, KEGG or MetaCyc, so a group may be only a fragment of its pathway.

1. carbonate hydro-lyase (carbon-dioxide-forming), EC 4.2.1.1
   H+ + H2CO3 <-> H2O + CO2  (cytosol)
   Genes: DESTI_RS21550 and DESTI_RS02525
   KEGG R00132

2. reduced ferredoxin:dinitrogen oxidoreductase (ATP-hydrolysing), EC 1.18.6.1
   16 H2O + 16 ATP + N2 + 8 Reducedferredoxin <-> 16 ADP + 16 Phosphate + 2 NH3 + 6 H+ + 8 Oxidizedferredoxin + H2  (cytosol)
   Genes: DESTI_RS27220 or DESTI_RS27225 or DESTI_RS27205
   KEGG R05185

3. Cyanate C-N-lyase, EC 4.2.1.104
   H+ + H2CO3 + Cyanate <-> CO2 + Carbamate  (cytosol)
   Genes: DESTI_RS00990
   KEGG R03546

4. carbamate hydro-lyase, EC 3.5.1.110, 4.2.1.104
   2 H+ + Carbamate <-> CO2 + NH3  (cytosol)
   Genes: DESTI_RS00990
   KEGG R07316